One subsystem of 460384.0 (lanl/friendlyNets), a genome-scale metabolic model of Enterocloster lavalensis: 24 reactions and 15 genes.
The model file names no subsystems; reactions are grouped by the subsystem or pathway that their identifiers have in BiGG, VMH, KEGG or MetaCyc, so a group may be only a fragment of its pathway.

reaction | equation | compartment | EC | gene rule | PMID
(3R)-3-Hydroxybutanoyl-[acyl-carrier-protein] hydro-lyase | (R)-3-Hydroxyoctanoyl-[acyl-carrier protein] <-> (2E)-Octenoyl-[acp] + H2O | cytosol | 2.3.1.85, 2.3.1.86, 4.2.1.58 | SET54289.1 | -
(3R)-3-Hydroxybutanoyl-[acyl-carrier-protein] hydro-lyase | (R)-3-Hydroxybutanoyl-[acyl-carrier protein] <-> But-2-enoyl-[acyl-carrier protein] + H2O | cytosol | 4.2.1.58 | SET54289.1 | -
(3R)-3-Hydroxypalmitoyl-[acyl-carrier-protein] hydro-lyase | HMA <-> (2E)-Tetradecenoyl-[acp] + H2O | cytosol | 2.3.1.85, 2.3.1.86, 4.2.1.59 | SET54289.1 | -
(3R)-3-Hydroxypalmitoyl-[acyl-carrier-protein]:NADP+ oxidoreductase | R-3-hydroxypalmitoyl-acyl-carrierprotein- + NADP <-> 3-oxohexadecanoyl-acp + NADPH | cytosol | 1.1.1.100, 2.3.1.85, 2.3.1.86 | SEU22133.1 or SET83687.1 or SET30719.1 or SEU22140.1 or SET54361.1 | -
(3R)-3-Hydroxydodecanoyl-[acyl-carrier-protein]:NADP+ oxidoreductase | D-3-Hydroxydodecanoyl-[acp] + NADP <-> NADPH + 3-oxododecanoyl-acp | cytosol | 1.1.1.100, 2.3.1.85, 2.3.1.86 | SEU22133.1 or SET83687.1 or SET30719.1 or SEU22140.1 or SET54361.1 | -
(3R)-3-Hydroxydecanoyl-[acyl-carrier-protein]:NADP+ oxidoreductase | (R)-3-Hydroxydecanoyl-[acyl-carrier protein] + NADP <-> 3-oxodecanoyl-acp + NADPH + H+ | cytosol | 1.1.1.100, 2.3.1.85, 2.3.1.86 | SEU22133.1 or SET83687.1 or SET30719.1 or SEU22140.1 or SET54361.1 | -
(3R)-3-Hydroxyhexanoyl-[acyl-carrier-protein]:NADP+ oxidoreductase | D-3-Hydroxyhexanoyl-[acp] + NADP <-> NADPH + 3-Oxohexanoyl-[acp] | cytosol | 1.1.1.100, 2.3.1.85, 2.3.1.86 | SEU22133.1 or SET83687.1 or SET30719.1 or SEU22140.1 or SET54361.1 | -
(3R)-3-Hydroxybutanoyl-[acyl-carrier-protein] hydro-lyase | D-3-Hydroxyhexanoyl-[acp] <-> (2E)-Hexenoyl-[acp] + H2O | cytosol | 2.3.1.85, 2.3.1.86, 4.2.1.58 | SET54289.1 | -
(3R)-3-Hydroxybutanoyl-[acyl-carrier protein]:NADP+ oxidoreductase | NADP + (R)-3-Hydroxybutanoyl-[acyl-carrier protein] <-> NADPH + Acetoacetyl-ACP | cytosol | 1.1.1.100, 2.3.1.85, 2.3.1.86 | SEU22133.1 or SET83687.1 or SET30719.1 or SEU22140.1 or SET54361.1 | -
Palmitate:CoA ligase (AMP-forming) | ATP + CoA + Palmitate -> Palmitoyl-CoA + PPi + AMP + H+ | cytosol | 6.2.1.3 | SET86461.1 | -
(3R)-3-Hydroxytetradecanoyl-[acyl-carrier-protein]:NADP+ oxidoreductase | NADP + HMA <-> NADPH + 3-oxotetradecanoyl-acp | cytosol | 1.1.1.100, 2.3.1.85, 2.3.1.86 | SEU22133.1 or SET83687.1 or SET30719.1 or SEU22140.1 or SET54361.1 | -
(3R)-3-Hydroxybutanoyl-[acyl-carrier-protein] hydro-lyase | D-3-Hydroxydodecanoyl-[acp] <-> (2E)-Dodecenoyl-[acp] + H2O | cytosol | 2.3.1.85, 2.3.1.86, 4.2.1.58 | SET54289.1 | -
Acetyl-CoA:carbon-dioxide ligase (ADP-forming) | ATP + Acetyl-CoA + H2CO3 -> ADP + Phosphate + H+ + Malonyl-CoA | cytosol | 6.4.1.2 | SET32274.1 or SET32321.1 or SET54239.1 or SET32321.1 | -
Malonyl-CoA:[acyl-carrier-protein] S-malonyltransferase | H+ + Malonyl-CoA + ACP <-> CoA + Malonyl-acyl-carrierprotein- | cytosol | 2.3.1.39, 2.3.1.85, 2.3.1.86 | SET54386.1 or SET02860.1 or SET54436.1 | -
butyryl-[acyl-carrier protein]:malonyl-[acyl-carrier-protein] C-acyltransferase (decarboxylating) | Butyryl-ACP + Malonyl-acyl-carrierprotein- -> 3-Oxohexanoyl-[acp] + CO2 + ACP | cytosol | 2.3.1.179, 2.3.1.180, 2.3.1.41 | SET54338.1 | -
acetyl-CoA:[acyl-carrier-protein] S-acetyltransferase | Acetyl-CoA + ACP <-> CoA + Acetyl-ACP | cytosol | 2.3.1.179, 2.3.1.180, 2.3.1.38 | SET02860.1 or SET54436.1 | -
Acyl-[acyl-carrier-protein]:malonyl-[acyl-carrier-protein] C-acyltransferase (decarboxylating) | Acetyl-ACP + Malonyl-acyl-carrierprotein- -> CO2 + Acetoacetyl-ACP + ACP | cytosol | 2.3.1.179, 2.3.1.180, 2.3.1.41 | SET54338.1 | -
hexanoyl-[acyl-carrier protein]:malonyl-[acyl-carrier-protein] C-acyltransferase (decarboxylating) | Hexanoyl-ACP + H+ + Malonyl-acyl-carrierprotein- -> 3-oxooctanoyl-acp + CO2 + ACP | cytosol | 2.3.1.179, 2.3.1.180, 2.3.1.41 | SET54338.1 | -
(3R)-3-Hydroxyoctanoyl-[acyl-carrier-protein]:NADP+ oxidoreductase | NADP + (R)-3-Hydroxyoctanoyl-[acyl-carrier protein] <-> NADPH + H+ + 3-oxooctanoyl-acp | cytosol | 1.1.1.100, 2.3.1.85, 2.3.1.86 | SEU22133.1 or SET83687.1 or SET30719.1 or SEU22140.1 or SET54361.1 | -
FabH | Acetyl-CoA + Malonyl-acyl-carrierprotein- -> Acetoacetyl-ACP + CoA + CO2 | cytosol | 2.3.1.180 | SET54457.1 | -
Decanoyl-[acyl-carrier protein]:malonyl-[acyl-carrier-protein] C-acyltransferase (decarboxylating) | Decanoyl-ACP + Malonyl-acyl-carrierprotein- -> 3-oxododecanoyl-acp + CO2 + ACP | cytosol | 2.3.1.179, 2.3.1.180, 2.3.1.41 | SET54338.1 | -
dodecanoyl-[acyl-carrier-protein]:malonyl-[acyl-carrier-protein] C-acyltransferase (decarboxylating) | Dodecanoyl-ACP + Malonyl-acyl-carrierprotein- -> 3-oxotetradecanoyl-acp + CO2 + ACP | cytosol | 2.3.1.179, 2.3.1.180, 2.3.1.41 | SET54338.1 | -
Tetradecanoyl-[acyl-carrier protein]:malonyl-[acyl-carrier-protein] C-acyltransferase (decarboxylating) | Myristoyl-ACP + Malonyl-acyl-carrierprotein- -> CO2 + 3-oxohexadecanoyl-acp + ACP | cytosol | 2.3.1.179, 2.3.1.180, 2.3.1.41 | SET54338.1 | -
Octanoyl-[acyl-carrier protein]:malonyl-[acyl-carrier-protein] C-acyltransferase (decarboxylating) | Octanoyl-ACP + Malonyl-acyl-carrierprotein- -> CO2 + 3-oxodecanoyl-acp + ACP | cytosol | 2.3.1.179, 2.3.1.180, 2.3.1.41 | SET54338.1 | -

Genes: SET54289.1, SET54338.1, SET54457.1, SEU22133.1, SET83687.1, SET30719.1, SEU22140.1, SET54361.1, SET54386.1, SET02860.1, SET54436.1, SET86461.1, SET32274.1, SET32321.1, SET54239.1

Subsystem: Fatty acid biosynthesis